P_copri (behzadk/ParaGEM): Cell Envelope Biosynthesis
Organism: an organism or community that the file does not name
111 reactions and 26 genes.
The model file names no subsystems; reactions are grouped by the subsystem or pathway that their identifiers have in BiGG, VMH, KEGG or MetaCyc, so a group may be only a fragment of its pathway.

1. 3-oxoacyl-[acyl-carrier-protein] reductase (n-C4:0) (3OAR40), EC 1.1.1.100
   Acetoacetyl-ACP + H+ + NADPH <=> (3R)-3-Hydroxyacyl-[acyl-carrier protein] + NADP+  (cytosol)
   Genes: EFB33715_1 or EFB35528_1

2. 3-hydroxyacyl-[acyl-carrier-protein] dehydratase (n-C4:0) (3HAD40), EC 4.2.1.58
   (3R)-3-Hydroxyacyl-[acyl-carrier protein] => But-2-enoyl-[acyl-carrier protein] + H2O  (cytosol)

3. Enoyl-[acyl-carrier-protein] reductase (NADH) (n-C4:0) (EAR40x), EC 2.3.1.-
   But-2-enoyl-[acyl-carrier protein] + H+ + NADH => Butyryl-ACP (n-C4:0ACP) + NAD+  (cytosol)
   Genes: EFB35245_1

4. 3-oxoacyl-[acyl-carrier-protein] synthase (n-C6:0) (3OAS60), EC 2.3.1.86
   Butyryl-ACP (n-C4:0ACP) + H+ + Malonyl-[acyl-carrier protein] => 3-Oxohexanoyl-[acyl-carrier protein] + Acyl carrier protein + CO2  (cytosol)
   Genes: EFB34943_1 or EFB34968_1

5. 3-oxoacyl-[acyl-carrier-protein] reductase (n-C6:0) (3OAR60), EC 2.3.1.86
   3-Oxohexanoyl-[acyl-carrier protein] + H+ + NADPH <=> (R)-3-Hydroxyhexanoyl-[acyl-carrier protein] + NADP+  (cytosol)
   Genes: EFB33715_1 or EFB35528_1

6. 3-hydroxyacyl-[acyl-carrier-protein] dehydratase (n-C6:0) (3HAD60), EC 4.2.1.59
   (R)-3-Hydroxyhexanoyl-[acyl-carrier protein] => H2O + Trans-Hex-2-enoyl-[acyl-carrier protein]  (cytosol)

7. Enoyl-[acyl-carrier-protein] reductase (NADH) (n-C6:0) (EAR60x), EC 2.3.1.-
   H+ + NADH + Trans-Hex-2-enoyl-[acyl-carrier protein] => Hexanoyl-ACP (n-C6:0ACP) + NAD+  (cytosol)
   Genes: EFB35245_1

8. 3-oxoacyl-[acyl-carrier-protein] synthase (n-C8:0) (3OAS80), EC 2.3.1.86
   H+ + Hexanoyl-ACP (n-C6:0ACP) + Malonyl-[acyl-carrier protein] => 3-Oxooctanoyl-[acyl-carrier protein] + Acyl carrier protein + CO2  (cytosol)
   Genes: EFB34943_1 or EFB34968_1

9. 3-oxoacyl-[acyl-carrier-protein] reductase (n-C8:0) (3OAR80), EC 2.3.1.86
   3-Oxooctanoyl-[acyl-carrier protein] + H+ + NADPH <=> (R)-3-Hydroxyoctanoyl-[acyl-carrier protein] + NADP+  (cytosol)
   Genes: EFB33715_1 or EFB35528_1

10. 3-hydroxyacyl-[acyl-carrier-protein] dehydratase (n-C8:0) (3HAD80), EC 4.2.1.59
   (R)-3-Hydroxyoctanoyl-[acyl-carrier protein] => H2O + Trans-Oct-2-enoyl-[acyl-carrier protein]  (cytosol)

11. Enoyl-[acyl-carrier-protein] reductase (NADH) (n-C8:0) (EAR80x), EC 2.3.1.-
   H+ + NADH + Trans-Oct-2-enoyl-[acyl-carrier protein] => NAD+ + Octanoyl-ACP (n-C8:0ACP)  (cytosol)
   Genes: EFB35245_1

12. 3-oxoacyl-[acyl-carrier-protein] synthase (n-C10:0) (3OAS100), EC 2.3.1.86
   H+ + Malonyl-[acyl-carrier protein] + Octanoyl-ACP (n-C8:0ACP) => 3-Oxodecanoyl-[acyl-carrier protein] + Acyl carrier protein + CO2  (cytosol)
   Genes: EFB34943_1 or EFB34968_1

13. 3-oxoacyl-[acyl-carrier-protein] reductase (n-C10:0) (3OAR100), EC 2.3.1.86
   3-Oxodecanoyl-[acyl-carrier protein] + H+ + NADPH <=> (R)-3-Hydroxydecanoyl-[acyl-carrier protein] + NADP+  (cytosol)
   Genes: EFB33715_1 or EFB35528_1

14. 3-hydroxyacyl-[acyl-carrier-protein] dehydratase (n-C10:0) (3HAD100), EC 4.2.1.59
   (R)-3-Hydroxydecanoyl-[acyl-carrier protein] => H2O + Trans-Dec-2-enoyl-[acyl-carrier protein]  (cytosol)

15. Enoyl-[acyl-carrier-protein] reductase (NADH) (n-C10:0) (EAR100x), EC 2.3.1.-
   H+ + NADH + Trans-Dec-2-enoyl-[acyl-carrier protein] => Decanoyl-ACP (n-C10:0ACP) + NAD+  (cytosol)
   Genes: EFB35245_1

16. 3-oxoacyl-[acyl-carrier-protein] synthase (n-C12:0) (3OAS120), EC 2.3.1.86
   Decanoyl-ACP (n-C10:0ACP) + H+ + Malonyl-[acyl-carrier protein] => 3-Oxododecanoyl-[acyl-carrier protein] + Acyl carrier protein + CO2  (cytosol)
   Genes: EFB34943_1 or EFB34968_1

17. 3-oxoacyl-[acyl-carrier-protein] reductase (n-C12:0) (3OAR120), EC 2.3.1.86
   3-Oxododecanoyl-[acyl-carrier protein] + H+ + NADPH <=> (R)-3-Hydroxydodecanoyl-[acyl-carrier protein] + NADP+  (cytosol)
   Genes: EFB33715_1 or EFB35528_1

18. 3-hydroxyacyl-[acyl-carrier-protein] dehydratase (n-C12:0) (3HAD120), EC 4.2.1.59
   (R)-3-Hydroxydodecanoyl-[acyl-carrier protein] => H2O + Trans-Dodec-2-enoyl-[acyl-carrier protein]  (cytosol)

19. Enoyl-[acyl-carrier-protein] reductase (NADH) (n-C12:0) (EAR120x), EC 2.3.1.-
   H+ + NADH + Trans-Dodec-2-enoyl-[acyl-carrier protein] => Dodecanoyl-ACP (n-C12:0ACP) + NAD+  (cytosol)
   Genes: EFB35245_1

20. 3-oxoacyl-[acyl-carrier-protein] synthase (n-C14:0) (3OAS140), EC 2.3.1.86
   Dodecanoyl-ACP (n-C12:0ACP) + H+ + Malonyl-[acyl-carrier protein] => 3-Oxotetradecanoyl-[acyl-carrier protein] + Acyl carrier protein + CO2  (cytosol)
   Genes: EFB34943_1 or EFB34968_1

21. 3-oxoacyl-[acyl-carrier-protein] reductase (n-C14:0) (3OAR140), EC 2.3.1.86
   3-Oxotetradecanoyl-[acyl-carrier protein] + H+ + NADPH <=> (R)-3-Hydroxytetradecanoyl-[acyl-carrier protein] + NADP+  (cytosol)
   Genes: EFB33715_1 or EFB35528_1

22. 3-hydroxyacyl-[acyl-carrier-protein] dehydratase (n-C14:0) (3HAD140), EC 4.2.1.59
   (R)-3-Hydroxytetradecanoyl-[acyl-carrier protein] => H2O + Trans-Tetradec-2-enoyl-[acyl-carrier protein]  (cytosol)

23. Enoyl-[acyl-carrier-protein] reductase (NADH) (n-C14:0) (EAR140x), EC 2.3.1.-
   H+ + NADH + Trans-Tetradec-2-enoyl-[acyl-carrier protein] => Myristoyl-ACP (n-C14:0ACP) + NAD+  (cytosol)
   Genes: EFB35245_1

24. 3-oxoacyl-[acyl-carrier-protein] synthase (n-C16:0) (3OAS160), EC 2.3.1.86
   H+ + Malonyl-[acyl-carrier protein] + Myristoyl-ACP (n-C14:0ACP) => 3-Oxohexadecanoyl-[acyl-carrier protein] + Acyl carrier protein + CO2  (cytosol)
   Genes: EFB34943_1 or EFB34968_1

25. 3-oxoacyl-[acyl-carrier-protein] reductase (n-C16:0) (3OAR160), EC 2.3.1.86
   3-Oxohexadecanoyl-[acyl-carrier protein] + H+ + NADPH <=> R-3-hydroxypalmitoyl-[acyl-carrier protein] + NADP+  (cytosol)
   Genes: EFB33715_1 or EFB35528_1

26. 3-hydroxyacyl-[acyl-carrier-protein] dehydratase (n-C16:0) (3HAD160), EC 4.2.1.59
   R-3-hydroxypalmitoyl-[acyl-carrier protein] => H2O + Trans-Hexadec-2-enoyl-[acyl-carrier protein]  (cytosol)

27. Enoyl-[acyl-carrier-protein] reductase (NADH) (n-C16:0) (EAR160x), EC 1.3.1.9
   H+ + NADH + Trans-Hexadec-2-enoyl-[acyl-carrier protein] => NAD+ + Palmitoyl-ACP (n-C16:0ACP)  (cytosol)
   Genes: EFB35245_1

28. 3-oxoacyl-[acyl-carrier-protein] synthase (n-C18:0) (3OAS180), EC 2.3.1.41
   H+ + Malonyl-[acyl-carrier protein] + Palmitoyl-ACP (n-C16:0ACP) => 3-Oxooctadecanoyl-[acyl-carrier protein] + Acyl carrier protein + CO2  (cytosol)
   Genes: EFB34943_1 or EFB34968_1

29. 3-oxoacyl-[acyl-carrier-protein] reductase (n-C18:0) (3OAR180), EC 1.1.1.100
   3-Oxooctadecanoyl-[acyl-carrier protein] + H+ + NADPH <=> (R)-3-Hydroxyoctadecanoyl-[acyl-carrier protein] + NADP+  (cytosol)
   Genes: EFB33715_1 or EFB35528_1

30. 3-hydroxyacyl-[acyl-carrier-protein] dehydratase (n-C18:0) (3HAD180), EC 4.2.1.61
   (R)-3-Hydroxyoctadecanoyl-[acyl-carrier protein] => H2O + Trans-octadec-2-enoyl-[acyl-carrier protein]  (cytosol)

31. Enoyl-[acyl-carrier-protein] reductase (NADH) (n-C18:0) (EAR180x), EC 1.3.1.9
   H+ + NADH + Trans-octadec-2-enoyl-[acyl-carrier protein] => NAD+ + Octadecanoyl-ACP (n-C18:0ACP)  (cytosol)
   Genes: EFB35245_1

32. Enoyl-[acyl-carrier-protein] reductase (NADPH) (n-C18:0) (EAR180y), EC 1.3.1.10
   H+ + NADPH + Trans-octadec-2-enoyl-[acyl-carrier protein] => NADP+ + Octadecanoyl-ACP (n-C18:0ACP)  (cytosol)
   Genes: EFB35245_1

33. Acyl-[acyl-carrier-protein] synthetase (n-C14:0) (AACPS1), EC 6.2.1.20
   Acyl carrier protein + ATP + Tetradecanoate (n-C14:0) => AMP + Myristoyl-ACP (n-C14:0ACP) + Diphosphate  (cytosol)
   Genes: EFB36202_1

34. Acyl-[acyl-carrier-protein] synthetase  (n-C14:1) (AACPS2), EC 6.2.1.20
   Acyl carrier protein + ATP + Tetradecenoate (n-C14:1) => AMP + Diphosphate + Cis-tetradec-7-enoyl-[acyl-carrier protein] (n-C14:1)  (cytosol)
   Genes: EFB36202_1

35. 3-oxoacyl-[acyl-carrier-protein] synthase (n-C16:1) (3OAS161), EC 2.3.1.41
   H+ + Malonyl-[acyl-carrier protein] + Cis-tetradec-7-enoyl-[acyl-carrier protein] (n-C14:1) => 3-oxo-cis-palm-9-eoyl-[acyl-carrier protein] + Acyl carrier protein + CO2  (cytosol)
   Genes: EFB34943_1 or EFB34968_1

36. 3-oxoacyl-[acyl-carrier-protein] reductase (n-C16:1) (3OAR161), EC 1.1.1.100
   3-oxo-cis-palm-9-eoyl-[acyl-carrier protein] + H+ + NADPH => (R)-3-hydroxy-cis-palm-9-eoyl-[acyl-carrier protein] + NADP+  (cytosol)
   Genes: EFB33715_1 or EFB35528_1

37. 3-hydroxyacyl-[acyl-carrier-protein] dehydratase (n-C16:1) (3HAD161), EC 4.2.1.61
   (R)-3-hydroxy-cis-palm-9-eoyl-[acyl-carrier protein] => H2O + Trans-3-cis-9-palmitoleoyl-[acyl-carrier protein]  (cytosol)

38. Enoyl-[acyl-carrier-protein] reductase (NADH) (n-C16:1) (EAR161x), EC 1.3.1.9
   H+ + NADH + Trans-3-cis-9-palmitoleoyl-[acyl-carrier protein] => Cis-hexadec-9-enoyl-[acyl-carrier protein] (n-C16:1) + NAD+  (cytosol)
   Genes: EFB35245_1

39. 3-oxoacyl-[acyl-carrier-protein] synthase (n-C18:1) (3OAS181), EC 2.3.1.179
   H+ + Cis-hexadec-9-enoyl-[acyl-carrier protein] (n-C16:1) + Malonyl-[acyl-carrier protein] => 3-oxo-cis-vacc-11-enoyl-[acyl-carrier protein] + Acyl carrier protein + CO2  (cytosol)
   Genes: EFB34943_1 or EFB34968_1

40. 3-oxoacyl-[acyl-carrier-protein] reductase (n-C18:1) (3OAR181), EC 1.1.1.100
   3-oxo-cis-vacc-11-enoyl-[acyl-carrier protein] + H+ + NADPH => (R)-3-hydroxy-cis-vacc-11-enoyl-[acyl-carrier protein] + NADP+  (cytosol)
   Genes: EFB33715_1 or EFB35528_1

41. 3-hydroxyacyl-[acyl-carrier-protein] dehydratase (n-C18:1) (3HAD181), EC 4.2.1.61
   (R)-3-hydroxy-cis-vacc-11-enoyl-[acyl-carrier protein] => H2O + Trans-3-cis-11-vacceoyl-[acyl-carrier protein]  (cytosol)

42. Enoyl-[acyl-carrier-protein] reductase (NADH) (n-C18:1) (EAR181x), EC 1.3.1.9
   H+ + NADH + Trans-3-cis-11-vacceoyl-[acyl-carrier protein] => NAD+ + Cis-octadec-11-enoyl-[acyl-carrier protein] (n-C18:1)  (cytosol)
   Genes: EFB35245_1

43. Enoyl-[acyl-carrier-protein] reductase (NADPH) (n-C18:1) (EAR181y), EC 1.3.1.10
   H+ + NADPH + Trans-3-cis-11-vacceoyl-[acyl-carrier protein] => NADP+ + Cis-octadec-11-enoyl-[acyl-carrier protein] (n-C18:1)  (cytosol)
   Genes: EFB35245_1

44. Acyl-[acyl-carrier-protein] synthetase  (n-C16:0) (AACPS3), EC 6.2.1.20
   Acyl carrier protein + ATP + Hexadecanoate (n-C16:0) => AMP + Palmitoyl-ACP (n-C16:0ACP) + Diphosphate  (cytosol)
   Genes: EFB36202_1

45. Acyl-[acyl-carrier-protein] synthetase  (n-C16:1) (AACPS4)
   Acyl carrier protein + ATP + Hexadecenoate (n-C16:1) => AMP + Cis-hexadec-9-enoyl-[acyl-carrier protein] (n-C16:1) + Diphosphate  (cytosol)
   Genes: EFB36202_1

46. Acyl-[acyl-carrier-protein] synthetase  (n-C18:1) (AACPS5)
   Acyl carrier protein + ATP + Octadecenoate (n-C18:1) => AMP + Cis-octadec-11-enoyl-[acyl-carrier protein] (n-C18:1) + Diphosphate  (cytosol)
   Genes: EFB36202_1

47. Acyl-[acyl-carrier-protein] synthetase  (n-C18:0) (AACPS6), EC 6.2.1.20
   Acyl carrier protein + ATP + Octadecanoate (n-C18:0) => AMP + Octadecanoyl-ACP (n-C18:0ACP) + Diphosphate  (cytosol)
   Genes: EFB36202_1

48. Acyl-[acyl-carrier-protein] synthetase  (n-C12:0) (AACPS7), EC 6.2.1.
   Acyl carrier protein + ATP + Dodecanoate (n-C12:0) => AMP + Dodecanoyl-ACP (n-C12:0ACP) + Diphosphate  (cytosol)
   Genes: EFB36202_1

49. Acyl-[acyl-carrier-protein] synthetase  (n-C10:0) (AACPS8), EC 6.2.1.20
   Acyl carrier protein + ATP + Decanoate (n-C10:0) => AMP + Decanoyl-ACP (n-C10:0ACP) + Diphosphate  (cytosol)
   Genes: EFB36202_1

50. Acyl-[acyl-carrier-protein] synthetase  (n-C8:0) (AACPS9), EC 6.2.1.
   Acyl carrier protein + ATP + Octanoate (n-C8:0) => AMP + Octanoyl-ACP (n-C8:0ACP) + Diphosphate  (cytosol)
   Genes: EFB36202_1

51. Enoyl-[acyl-carrier-protein] reductase (NADPH) (n-C16:1) (EAR161y), EC 1.3.1.10
   H+ + NADPH + Trans-3-cis-9-palmitoleoyl-[acyl-carrier protein] => Cis-hexadec-9-enoyl-[acyl-carrier protein] (n-C16:1) + NADP+  (cytosol)
   Genes: EFB35245_1

52. Enoyl-[acyl-carrier-protein] reductase (NADPH) (n-C16:0) (EAR160y), EC 1.3.1.10
   H+ + NADPH + Trans-Hexadec-2-enoyl-[acyl-carrier protein] => NADP+ + Palmitoyl-ACP (n-C16:0ACP)  (cytosol)
   Genes: EFB35245_1

53. Enoyl-[acyl-carrier-protein] reductase (NADPH) (n-C14:0) (EAR140y), EC 2.3.1.86
   H+ + NADPH + Trans-Tetradec-2-enoyl-[acyl-carrier protein] => Myristoyl-ACP (n-C14:0ACP) + NADP+  (cytosol)
   Genes: EFB35245_1

54. Enoyl-[acyl-carrier-protein] reductase (NADPH) (n-C12:0) (EAR120y), EC 2.3.1.86
   H+ + NADPH + Trans-Dodec-2-enoyl-[acyl-carrier protein] => Dodecanoyl-ACP (n-C12:0ACP) + NADP+  (cytosol)
   Genes: EFB35245_1

55. Enoyl-[acyl-carrier-protein] reductase (NADPH) (n-C10:0) (EAR100y), EC 2.3.1.86
   H+ + NADPH + Trans-Dec-2-enoyl-[acyl-carrier protein] => Decanoyl-ACP (n-C10:0ACP) + NADP+  (cytosol)
   Genes: EFB35245_1

56. Trans-2-decenoyl-ACP isomerase (T2DECAI)
   Trans-Dec-2-enoyl-[acyl-carrier protein] <=> Cis-dec-3-enoyl-[acyl-carrier protein] (n-C10:1)  (cytosol)

57. 3-oxoacyl-[acyl-carrier-protein] synthase (n-C12:1) (3OAS121), EC 2.3.1.41
   Cis-dec-3-enoyl-[acyl-carrier protein] (n-C10:1) + H+ + Malonyl-[acyl-carrier protein] => 3-oxo-cis-dodec-5-enoyl-[acyl-carrier protein] + Acyl carrier protein + CO2  (cytosol)
   Genes: EFB34943_1 or EFB34968_1

58. 3-oxoacyl-[acyl-carrier-protein] reductase (n-C12:1) (3OAR121), EC 1.1.1.100
   3-oxo-cis-dodec-5-enoyl-[acyl-carrier protein] + H+ + NADPH => (R)-3-hydroxy-cis-dodec-5-enoyl-[acyl-carrier protein] + NADP+  (cytosol)
   Genes: EFB33715_1 or EFB35528_1

59. 3-hydroxyacyl-[acyl-carrier-protein] dehydratase (n-C12:1) (3HAD121), EC 4.2.1.61
   (R)-3-hydroxy-cis-dodec-5-enoyl-[acyl-carrier protein] => H2O + Trans-3-cis-5-dodecenoyl-[acyl-carrier protein]  (cytosol)

60. Enoyl-[acyl-carrier-protein] reductase (NADH) (n-C12:1) (EAR121x), EC 1.3.1.9
   H+ + NADH + Trans-3-cis-5-dodecenoyl-[acyl-carrier protein] => Cis-dodec-5-enoyl-[acyl-carrier protein] (n-C12:1) + NAD+  (cytosol)
   Genes: EFB35245_1

61. 3-oxoacyl-[acyl-carrier-protein] synthase (n-C14:1) (3OAS141), EC 2.3.1.41
   Cis-dodec-5-enoyl-[acyl-carrier protein] (n-C12:1) + H+ + Malonyl-[acyl-carrier protein] => 3-oxo-cis-myristol-7-eoyl-[acyl-carrier protein] + Acyl carrier protein + CO2  (cytosol)
   Genes: EFB34943_1 or EFB34968_1

62. 3-oxoacyl-[acyl-carrier-protein] reductase (n-C14:1) (3OAR141), EC 1.1.1.100
   3-oxo-cis-myristol-7-eoyl-[acyl-carrier protein] + H+ + NADPH => (R)-3-hydroxy-cis-myristol-7-eoyl-[acyl-carrier protein] + NADP+  (cytosol)
   Genes: EFB33715_1 or EFB35528_1

63. 3-hydroxyacyl-[acyl-carrier-protein] dehydratase (n-C14:1) (3HAD141), EC 4.2.1.61
   (R)-3-hydroxy-cis-myristol-7-eoyl-[acyl-carrier protein] => H2O + Trans-3-cis-7-myristoleoyl-[acyl-carrier protein]  (cytosol)

64. Enoyl-[acyl-carrier-protein] reductase (NADH) (n-C14:1) (EAR141x), EC 1.3.1.9
   H+ + NADH + Trans-3-cis-7-myristoleoyl-[acyl-carrier protein] => NAD+ + Cis-tetradec-7-enoyl-[acyl-carrier protein] (n-C14:1)  (cytosol)
   Genes: EFB35245_1

65. Enoyl-[acyl-carrier-protein] reductase (NADPH) (n-C14:1) (EAR141y), EC 1.3.1.10
   H+ + NADPH + Trans-3-cis-7-myristoleoyl-[acyl-carrier protein] => NADP+ + Cis-tetradec-7-enoyl-[acyl-carrier protein] (n-C14:1)  (cytosol)
   Genes: EFB35245_1

66. Enoyl-[acyl-carrier-protein] reductase (NADPH) (n-C12:1) (EAR121y), EC 1.3.1.10
   H+ + NADPH + Trans-3-cis-5-dodecenoyl-[acyl-carrier protein] => Cis-dodec-5-enoyl-[acyl-carrier protein] (n-C12:1) + NADP+  (cytosol)
   Genes: EFB35245_1

67. Enoyl-[acyl-carrier-protein] reductase (NADPH) (n-C8:0) (EAR80y), EC 2.3.1.86
   H+ + NADPH + Trans-Oct-2-enoyl-[acyl-carrier protein] => NADP+ + Octanoyl-ACP (n-C8:0ACP)  (cytosol)
   Genes: EFB35245_1

68. Enoyl-[acyl-carrier-protein] reductase (NADPH) (n-C6:0) (EAR60y), EC 2.3.1.86
   H+ + NADPH + Trans-Hex-2-enoyl-[acyl-carrier protein] => Hexanoyl-ACP (n-C6:0ACP) + NADP+  (cytosol)
   Genes: EFB35245_1

69. Enoyl-[acyl-carrier-protein] reductase (NADPH) (n-C4:0) (EAR40y), EC 2.3.1.86
   But-2-enoyl-[acyl-carrier protein] + H+ + NADPH => Butyryl-ACP (n-C4:0ACP) + NADP+  (cytosol)
   Genes: EFB35245_1

70. D-alanine-D-alanine ligase (reversible) (ALAALAr), EC 6.3.2.4
   2 D-Alanine + ATP <=> ADP + D-Alanyl-D-alanine + H+ + Phosphate  (cytosol)
   Genes: EFB35574_1

71. UDP-N-acetylmuramoyl-L-alanyl-D-glutamyl-meso-2,6-diaminopimeloyl-D-alanyl-D-alanine synthetase (UGMDDS), EC 6.3.2.10
   D-Alanyl-D-alanine + ATP + UDP-N-acetylmuramoyl-L-alanyl-D-gamma-glutamyl-meso-2,6-diaminopimelate => ADP + H+ + Phosphate + UDP-N-acetylmuramoyl-L-alanyl-D-glutamyl-meso-2,6-diaminopimeloyl-D-alanyl-D-alanine  (cytosol)
   Genes: EFB35590_1

72. Phospho-N-acetylmuramoyl-pentapeptide-transferase (meso-2,6-diaminopimelate) (PAPPT3), EC 2.7.8.13
   Undecaprenyl phosphate + UDP-N-acetylmuramoyl-L-alanyl-D-glutamyl-meso-2,6-diaminopimeloyl-D-alanyl-D-alanine => Undecaprenyl-diphospho-N-acetylmuramoyl-L-alanyl-D-glutamyl-meso-2,6-diaminopimeloyl-D-alanyl-D-alanine + UMP  (cytosol)
   Genes: EFB35645_1

73. UDP-N-acetylglucosamine-N-acetylmuramyl-(pentapeptide)pyrophosphoryl-undecaprenol N-acetylglucosamine transferase (UAGPT3), EC 2.4.1.227
   UDP-N-acetyl-D-glucosamine + Undecaprenyl-diphospho-N-acetylmuramoyl-L-alanyl-D-glutamyl-meso-2,6-diaminopimeloyl-D-alanyl-D-alanine => H+ + Undecaprenyl-diphospho-N-acetylmuramoyl-(N-acetylglucosamine)-L-ala-D-glu-meso-2,6-diaminopimeloyl-D-ala-D-ala + UDP  (cytosol)
   Genes: EFB35648_1

74. PBP substrate translocator (UAAGMDt)
   Undecaprenyl-diphospho-N-acetylmuramoyl-(N-acetylglucosamine)-L-ala-D-glu-meso-2,6-diaminopimeloyl-D-ala-D-ala [cytosol] <=> Undecaprenyl-diphospho-N-acetylmuramoyl-(N-acetylglucosamine)-L-ala-D-glu-meso-2,6-diaminopimeloyl-D-ala-D-ala [extracellular space]

75. Fatty-acid-CoA ligase (decanoate transport via vectoral Co-A coupling) (FACOAL100t2pp)
   ATP [cytosol] + CoA [cytosol] + Decanoate (n-C10:0) [periplasm] + H+ [periplasm] => AMP [cytosol] + Decanoyl-CoA (n-C10:0CoA) [cytosol] + H+ [cytosol] + Diphosphate [cytosol]
   Genes: EFB36202_1

76. Fatty-acid-CoA thioesterase (decanoate) (FACOAE100), EC 3.1.2.2
   Decanoyl-CoA (n-C10:0CoA) + H2O => CoA + Decanoate (n-C10:0) + H+  (cytosol)

77. Fatty-acid-CoA ligase (dodecanoate transport via vectoral Co-A coupling) (FACOAL120t2pp)
   ATP [cytosol] + CoA [cytosol] + Dodecanoate (n-C12:0) [periplasm] + H+ [periplasm] => AMP [cytosol] + Dodecanoyl-CoA (n-C12:0CoA) [cytosol] + H+ [cytosol] + Diphosphate [cytosol]
   Genes: EFB36202_1

78. Fatty-acid-CoA thioesterase (dodecanoate) (FACOAE120), EC 3.1.2.2
   Dodecanoyl-CoA (n-C12:0CoA) + H2O => CoA + Dodecanoate (n-C12:0) + H+  (cytosol)

79. Fatty-acid-CoA ligase (tetradecanoate transport via vectoral Co-A coupling) (FACOAL140t2pp)
   ATP [cytosol] + CoA [cytosol] + H+ [periplasm] + Tetradecanoate (n-C14:0) [periplasm] => AMP [cytosol] + H+ [cytosol] + Diphosphate [cytosol] + Tetradecanoyl-CoA (n-C14:0CoA) [cytosol]
   Genes: EFB36202_1

80. Fatty-acid-CoA thioesterase (tetradecanoate) (FACOAE140), EC 3.1.2.2
   H2O + Tetradecanoyl-CoA (n-C14:0CoA) => CoA + H+ + Tetradecanoate (n-C14:0)  (cytosol)

81. Fatty-acid-CoA ligase (tetradecenoate transport via vectoral Co-A coupling) (FACOAL141t2pp)
   ATP [cytosol] + CoA [cytosol] + H+ [periplasm] + Tetradecenoate (n-C14:1) [periplasm] => AMP [cytosol] + H+ [cytosol] + Diphosphate [cytosol] + Tetradecenoyl-CoA (n-C14:1CoA) [cytosol]
   Genes: EFB36202_1

82. Fatty-acid-CoA thioesterase (tetradecenoate) (FACOAE141)
   H2O + Tetradecenoyl-CoA (n-C14:1CoA) => CoA + H+ + Tetradecenoate (n-C14:1)  (cytosol)

83. Fatty-acid-CoA ligase (hexadecanoate transport via vectoral Co-A coupling) (FACOAL160t2pp)
   ATP [cytosol] + CoA [cytosol] + H+ [periplasm] + Hexadecanoate (n-C16:0) [periplasm] => AMP [cytosol] + H+ [cytosol] + Palmitoyl-CoA (n-C16:0CoA) [cytosol] + Diphosphate [cytosol]
   Genes: EFB36202_1

84. Fatty-acid-CoA thioesterase (hexadecanoate) (FACOAE160), EC 3.1.2.22
   H2O + Palmitoyl-CoA (n-C16:0CoA) => CoA + H+ + Hexadecanoate (n-C16:0)  (cytosol)

85. Fatty-acid-CoA ligase (hexadecenoate transport via vectoral Co-A coupling) (FACOAL161t2pp)
   ATP [cytosol] + CoA [cytosol] + H+ [periplasm] + Hexadecenoate (n-C16:1) [periplasm] => AMP [cytosol] + H+ [cytosol] + Hexadecenoyl-CoA (n-C16:1CoA) [cytosol] + Diphosphate [cytosol]
   Genes: EFB36202_1

86. Fatty-acid-CoA thioesterase (hexadecenoate) (FACOAE161)
   H2O + Hexadecenoyl-CoA (n-C16:1CoA) => CoA + H+ + Hexadecenoate (n-C16:1)  (cytosol)

87. Fatty-acid-CoA ligase (octadecanoate transport via vectoral Co-A coupling) (FACOAL180t2pp)
   ATP [cytosol] + CoA [cytosol] + H+ [periplasm] + Octadecanoate (n-C18:0) [periplasm] => AMP [cytosol] + H+ [cytosol] + Diphosphate [cytosol] + Stearoyl-CoA (n-C18:0CoA) [cytosol]
   Genes: EFB36202_1

88. Fatty-acid-CoA thioesterase (octadecanoate) (FACOAE180), EC 3.1.2.2
   H2O + Stearoyl-CoA (n-C18:0CoA) => CoA + H+ + Octadecanoate (n-C18:0)  (cytosol)

89. Fatty-acid-CoA ligase (octadecenoate transport via vectoral Co-A coupling) (FACOAL181t2pp)
   ATP [cytosol] + CoA [cytosol] + H+ [periplasm] + Octadecenoate (n-C18:1) [periplasm] => AMP [cytosol] + H+ [cytosol] + Octadecenoyl-CoA (n-C18:1CoA) [cytosol] + Diphosphate [cytosol]
   Genes: EFB36202_1

90. Fatty-acid-CoA thioesterase (octadecenoate) (FACOAE181)
   H2O + Octadecenoyl-CoA (n-C18:1CoA) => CoA + H+ + Octadecenoate (n-C18:1)  (cytosol)

91. Fatty-acid-CoA ligase (hexanoate transport via vectoral Co-A coupling) (FACOAL60t2pp)
   ATP [cytosol] + CoA [cytosol] + H+ [periplasm] + Hexanoate (n-C6:0) [periplasm] => AMP [cytosol] + H+ [cytosol] + Hexanoyl-CoA (n-C6:0CoA) [cytosol] + Diphosphate [cytosol]
   Genes: EFB36202_1

92. Fatty-acid-CoA thioesterase (hexanoate) (FACOAE60)
   H2O + Hexanoyl-CoA (n-C6:0CoA) => CoA + H+ + Hexanoate (n-C6:0)  (cytosol)

93. Fatty-acid-CoA ligase (octanoate transport via vectoral Co-A coupling) (FACOAL80t2pp)
   ATP [cytosol] + CoA [cytosol] + H+ [periplasm] + Octanoate (n-C8:0) [periplasm] => AMP [cytosol] + H+ [cytosol] + Octanoyl-CoA (n-C8:0CoA) [cytosol] + Diphosphate [cytosol]
   Genes: EFB36202_1

94. Fatty-acid-CoA thioesterase (octanoate) (FACOAE80)
   H2O + Octanoyl-CoA (n-C8:0CoA) => CoA + H+ + Octanoate (n-C8:0)  (cytosol)

95. Glutamine-fructose-6-phosphate transaminase (GF6PTA), EC 2.6.1.16
   D-Fructose 6-phosphate + L-Glutamine => D-Glucosamine 6-phosphate + L-Glutamate  (cytosol)
   Genes: EFB34486_1 or EFB35805_1

96. Phosphoglucosamine mutase (PGAMT), EC 5.4.2.10
   D-Glucosamine 1-phosphate <=> D-Glucosamine 6-phosphate  (cytosol)

97. Glutamate racemase (GLUR), EC 5.1.1.3
   D-Glutamate <=> L-Glutamate  (cytosol)
   Genes: EFB35263_1

98. Myo-inositol 1-phosphatase (MI1PP), EC 3.1.3.25
   H2O + 1D-myo-Inositol 1-phosphate => Myo-Inositol + Phosphate  (cytosol)

99. DTDP-4-dehydrorhamnose reductase (TDPDRR), EC 1.1.1.133
   DTDP-4-dehydro-6-deoxy-L-mannose + H+ + NADPH => DTDP-L-rhamnose + NADP+  (cytosol)
   Genes: EFB36146_1

100. Undecaprenyl-diphosphatase (UDCPDP)
   H2O + Undecaprenyl diphosphate => H+ + Phosphate + Undecaprenyl phosphate  (cytosol)
   Genes: EFB34148_1

101. Undecaprenyl-diphosphatase (periplasm) (UDCPDPex)
   H2O + Undecaprenyl diphosphate => H+ + Phosphate + Undecaprenyl phosphate  (extracellular space)
   Genes: EFB34148_1

102. UDPglucose 6-dehydrogenase (UDPGD), EC 1.1.1.22
   H2O + 2 NAD+ + UDPglucose => 3 H+ + 2 NADH + UDP-D-glucuronate  (cytosol)
   Genes: EFB35737_1

103. Glucosamine-1-phosphate N-acetyltransferase (G1PACT), EC 2.3.1.157
   Acetyl-CoA + D-Glucosamine 1-phosphate => N-Acetyl-D-glucosamine 1-phosphate + CoA + H+  (cytosol)

104. UDP-N-acetylglucosamine diphosphorylase (UAGDP), EC 2.7.7.23
   N-Acetyl-D-glucosamine 1-phosphate + H+ + UTP => Diphosphate + UDP-N-acetyl-D-glucosamine  (cytosol)

105. UDP-N-acetylglucosamine 1-carboxyvinyltransferase (UAGCVT), EC 2.5.1.7
   Phosphoenolpyruvate + UDP-N-acetyl-D-glucosamine => Phosphate + UDP-N-acetyl-3-O-(1-carboxyvinyl)-D-glucosamine  (cytosol)
   Genes: EFB35134_1

106. UDP-N-acetylenolpyruvoylglucosamine reductase (UAPGR), EC 1.3.1.98
   H+ + NADPH + UDP-N-acetyl-3-O-(1-carboxyvinyl)-D-glucosamine => NADP+ + UDP-N-acetylmuramate  (cytosol)
   Genes: EFB36273_1

107. UDP-N-acetylmuramoyl-L-alanine synthetase (UAMAS), EC 6.3.2.8
   L-Alanine + ATP + UDP-N-acetylmuramate => ADP + H+ + Phosphate + UDP-N-acetylmuramoyl-L-alanine  (cytosol)
   Genes: EFB35649_1

108. UDP-N-acetylmuramoyl-L-alanyl-D-glutamate synthetase (UAMAGS), EC 6.3.2.9
   ATP + D-Glutamate + UDP-N-acetylmuramoyl-L-alanine => ADP + H+ + Phosphate + UDP-N-acetylmuramoyl-L-alanyl-D-glutamate  (cytosol)
   Genes: EFB35646_1

109. UDP-N-acetylmuramoyl-L-alanyl-D-glutamyl-meso-2,6-diaminopimelate synthetase (UAAGDS), EC 6.3.2.13
   Meso-2,6-Diaminoheptanedioate + ATP + UDP-N-acetylmuramoyl-L-alanyl-D-glutamate => ADP + H+ + Phosphate + UDP-N-acetylmuramoyl-L-alanyl-D-gamma-glutamyl-meso-2,6-diaminopimelate  (cytosol)
   Genes: EFB35644_1

110. GDP-mannose phyrophosphatase (GDPMNP), EC 3.6.1.21
   GDP-D-mannose + H2O => GMP + 2 H+ + D-Mannose 1-phosphate  (cytosol)

111. Mannose-1-phosphate guanylyltransferase (GDP) (MAN1PT2), EC 2.7.7.22
   GDP + H+ + D-Mannose 1-phosphate => GDP-D-mannose + Phosphate  (cytosol)
   Genes: EFB33742_1 or EFB34713_1 or EFB35326_1 or EFB36907_1 or EFB36912_1

Genes: EFB33715_1, EFB35528_1, EFB34943_1, EFB34968_1, EFB36202_1, EFB35574_1, EFB35245_1, EFB34486_1, EFB35805_1, EFB35263_1, EFB33742_1, EFB34713_1, EFB35326_1, EFB36907_1, EFB36912_1, EFB35645_1, EFB36146_1, EFB35644_1, EFB35134_1, EFB35648_1, EFB35646_1, EFB35649_1, EFB36273_1, EFB34148_1, EFB35737_1, EFB35590_1